Reactions with no subsystem in an organism or community that the file does not name (part 2 of 3)
Subsystem of Escherichia_50 (cgj-tang/MAMBO_MCMC_run), a genome-scale metabolic model of an organism or community that the file does not name. It holds 446 reactions and 275 genes.

144. isoheptadecanoyl-Diacylglycerol kinase (rxn10253_c0), EC 2.7.1.107
   ATP + 1,2-Diisoheptadecanoyl-sn-glycerol <-> ADP + 1,2-diisoheptadecanoyl-sn-glycerol 3-phosphate  (cytosol_0)
   Genes: kb|g.3211.peg.2368

145. isoheptadecanoyl-phosphatidate cytidylyltransferase (rxn10220_c0), EC 2.7.7.41
   CTP + 1,2-diisoheptadecanoyl-sn-glycerol 3-phosphate <-> PPi + CDP-1,2-diisoheptadecanoylglycerol  (cytosol_0)
   Genes: (kb|g.3211.peg.3536) or (kb|g.3211.peg.3908)

146. isoheptadecanoyl-CDPdiacylglycerol-serine O-phosphatidyltransferase (rxn10226_c0), EC 2.7.8.8
   L-Serine + CDP-1,2-diisoheptadecanoylglycerol -> CMP + H+ + Diisoheptadecanoylphosphatidylserine  (cytosol_0)
   Genes: kb|g.3211.peg.525

147. isoheptadecanoyl-phosphatidylserine decarboxylase (rxn10232_c0), EC 4.1.1.65
   2 H+ + Diisoheptadecanoylphosphatidylserine <-> CO2 + Diisoheptadecanoylphosphatidylethanolamine  (cytosol_0)
   Genes: kb|g.3211.peg.2187

148. isoheptadecanoyl-glycerol-3-phosphate O-acyltransferase (rxn10205_c0), EC 2.3.1.15
   Glycerol-3-phosphate + fa11coa -> CoA + 1-isoheptadecanoyl-sn-glycerol 3-phosphate  (cytosol_0)
   Genes: (kb|g.3211.peg.224) and (kb|g.3211.peg.4432)

149. 4-methyl-3-oxo-hexanoyl-ACP:NADP+ oxidoreductase (rxn05360_c0), EC 1.1.1.0
   NADPH + H+ + 4-methyl-3-oxo-hexanoyl-ACP <-> NADP + 4-methyl-3-hydroxy-hexanoyl-ACP  (cytosol_0)
   Genes: (kb|g.3211.peg.1742) or (kb|g.3211.peg.4177) or (kb|g.3211.peg.3413)

150. 4-methyl-3-hydroxy-hexanoyl-ACP hydro-lyase (rxn05361_c0), EC 4.2.1.0
   4-methyl-3-hydroxy-hexanoyl-ACP <-> H2O + 4-methyl-trans-hex-2-enoyl-ACP  (cytosol_0)
   Genes: kb|g.3211.peg.3228

151. 4-methyl-trans-hex-2-enoyl-ACP:NAD+ oxidoreductase (A-specific) (rxn05433_c0), EC 1.3.1.0
   NADH + H+ + 4-methyl-trans-hex-2-enoyl-ACP -> NAD + 4-methyl-hexanoyl-ACP  (cytosol_0)
   Genes: kb|g.3211.peg.280

152. 4-methyl-hexanoyl-ACP:malonyl-[acyl-carrier-protein] C-acyltransferase (decarboxylating) (rxn05363_c0), EC 2.3.1.0
   H+ + Malonyl-acyl-carrierprotein- + 4-methyl-hexanoyl-ACP -> CO2 + ACP + 6-methyl-3-oxo-octanoyl-ACP  (cytosol_0)
   Genes: (kb|g.3211.peg.4330) and (kb|g.3211.peg.4093)

153. 6-methyl-3-oxo-octanoyl-ACP:NADP+ oxidoreductase (rxn05364_c0), EC 1.1.1.0
   NADPH + H+ + 6-methyl-3-oxo-octanoyl-ACP <-> NADP + 6-methyl-3-hydroxy-octanoyl-ACP  (cytosol_0)
   Genes: (kb|g.3211.peg.1742) or (kb|g.3211.peg.4177) or (kb|g.3211.peg.3413)

154. 6-methyl-3-hydroxy-octanoyl-ACP hydro-lyase (rxn05365_c0), EC 4.2.1.0
   6-methyl-3-hydroxy-octanoyl-ACP <-> H2O + 6-methyl-trans-oct-2-enoyl-ACP  (cytosol_0)
   Genes: kb|g.3211.peg.3228

155. 6-methyl-trans-oct-2-enoyl-ACP:NAD+ oxidoreductase (A-specific) (rxn05434_c0), EC 1.3.1.0
   NADH + H+ + 6-methyl-trans-oct-2-enoyl-ACP -> NAD + 6-methyl-octanoyl-ACP  (cytosol_0)
   Genes: kb|g.3211.peg.280

156. 6-methyl-octanoyl-ACP:malonyl-[acyl-carrier-protein] C-acyltransferase (decarboxylating) (rxn05367_c0), EC 2.3.1.0
   H+ + Malonyl-acyl-carrierprotein- + 6-methyl-octanoyl-ACP -> CO2 + ACP + 8-methyl-3-oxo-decanoyl-ACP  (cytosol_0)
   Genes: (kb|g.3211.peg.4330) and (kb|g.3211.peg.4093)

157. 8-methyl-3-oxo-decanoyl-ACP:NADP+ oxidoreductase (rxn05368_c0), EC 1.1.1.0
   NADPH + H+ + 8-methyl-3-oxo-decanoyl-ACP <-> NADP + 8-methyl-3-hydroxy-decanoyl-ACP  (cytosol_0)
   Genes: (kb|g.3211.peg.1742) or (kb|g.3211.peg.4177) or (kb|g.3211.peg.3413)

158. 8-methyl-3-hydroxy-decanoyl-ACP hydro-lyase (rxn05369_c0), EC 4.2.1.0
   8-methyl-3-hydroxy-decanoyl-ACP <-> H2O + 8-methyl-trans-dec-2-enoyl-ACP  (cytosol_0)
   Genes: kb|g.3211.peg.3228

159. 8-methyl-trans-dec-2-enoyl-ACP:NAD+ oxidoreductase (A-specific) (rxn05435_c0), EC 1.3.1.0
   NADH + H+ + 8-methyl-trans-dec-2-enoyl-ACP -> NAD + 8-methyl-decanoyl-ACP  (cytosol_0)
   Genes: kb|g.3211.peg.280

160. 8-methyl-decanoyl-ACP:malonyl-[acyl-carrier-protein] C-acyltransferase (decarboxylating) (rxn05371_c0), EC 2.3.1.0
   H+ + Malonyl-acyl-carrierprotein- + 8-methyl-decanoyl-ACP -> CO2 + ACP + 10-methyl-3-oxo-dodecanoyl-ACP  (cytosol_0)
   Genes: (kb|g.3211.peg.4330) and (kb|g.3211.peg.4093)

161. 10-methyl-3-oxo-dodecanoyl-ACP:NADP+ oxidoreductase (rxn05372_c0), EC 1.1.1.0
   NADPH + H+ + 10-methyl-3-oxo-dodecanoyl-ACP <-> NADP + 10-methyl-3-hydroxy-dodecanoyl-ACP  (cytosol_0)
   Genes: (kb|g.3211.peg.1742) or (kb|g.3211.peg.4177) or (kb|g.3211.peg.3413)

162. 10-methyl-3-hydroxy-dodecanoyl-ACP hydro-lyase (rxn05373_c0), EC 4.2.1.0
   10-methyl-3-hydroxy-dodecanoyl-ACP <-> H2O + 10-methyl-trans-dodec-2-enoyl-ACP  (cytosol_0)
   Genes: kb|g.3211.peg.3228

163. 10-methyl-trans-dodec-2-enoyl-ACP:NAD+ oxidoreductase (A-specific) (rxn05436_c0), EC 1.3.1.0
   NADH + H+ + 10-methyl-trans-dodec-2-enoyl-ACP -> NAD + 10-methyl-dodecanoyl-ACP  (cytosol_0)
   Genes: kb|g.3211.peg.280

164. 10-methyl-dodecanoyl-ACP:malonyl-[acyl-carrier-protein] C-acyltransferase (decarboxylating) (rxn05375_c0), EC 2.3.1.0
   H+ + Malonyl-acyl-carrierprotein- + 10-methyl-dodecanoyl-ACP -> CO2 + ACP + 12-methyl-3-oxo-tetra-decanoyl-ACP  (cytosol_0)
   Genes: (kb|g.3211.peg.4330) and (kb|g.3211.peg.4093)

165. 12-methyl-3-oxo-tetra-decanoyl-ACP:NADP+ oxidoreductase (rxn05376_c0), EC 1.1.1.0
   NADPH + H+ + 12-methyl-3-oxo-tetra-decanoyl-ACP <-> NADP + 12-methyl-3-hydroxy-tetra-decanoyl-ACP  (cytosol_0)
   Genes: (kb|g.3211.peg.1742) or (kb|g.3211.peg.4177) or (kb|g.3211.peg.3413)

166. 12-methyl-3-hydroxy-tetra-decanoyl-ACP hydro-lyase (rxn05377_c0), EC 4.2.1.0
   12-methyl-3-hydroxy-tetra-decanoyl-ACP <-> H2O + 12-methyl-trans-tetra-dec-2-enoyl-ACP  (cytosol_0)
   Genes: kb|g.3211.peg.3228

167. 12-methyl-trans-tetra-dec-2-enoyl-ACP:NAD+ oxidoreductase (A-specific) (rxn05437_c0), EC 1.3.1.0
   NADH + H+ + 12-methyl-trans-tetra-dec-2-enoyl-ACP -> NAD + 12-methyl-tetra-decanoyl-ACP  (cytosol_0)
   Genes: kb|g.3211.peg.280

168. 12-methyl-tetra-decanoyl-ACP:malonyl-[acyl-carrier-protein] C-acyltransferase (decarboxylating) (rxn05379_c0), EC 2.3.1.0
   H+ + Malonyl-acyl-carrierprotein- + 12-methyl-tetra-decanoyl-ACP -> CO2 + ACP + 14-methyl-3-oxo-hexa-decanoyl-ACP  (cytosol_0)
   Genes: (kb|g.3211.peg.4330) and (kb|g.3211.peg.4093)

169. 14-methyl-3-oxo-hexa-decanoyl-ACP:NADP+ oxidoreductase (rxn05380_c0), EC 1.1.1.0
   NADPH + H+ + 14-methyl-3-oxo-hexa-decanoyl-ACP <-> NADP + 14-methyl-3-hydroxy-hexa-decanoyl-ACP  (cytosol_0)
   Genes: (kb|g.3211.peg.1742) or (kb|g.3211.peg.4177) or (kb|g.3211.peg.3413)

170. 14-methyl-3-hydroxy-hexa-decanoyl-ACP hydro-lyase (rxn05381_c0), EC 4.2.1.0
   14-methyl-3-hydroxy-hexa-decanoyl-ACP <-> H2O + 14-methyl-trans-hexa-dec-2-enoyl-ACP  (cytosol_0)
   Genes: kb|g.3211.peg.3228

171. 14-methyl-trans-hexa-dec-2-enoyl-ACP:NAD+ oxidoreductase (A-specific) (rxn05438_c0), EC 1.3.1.0
   NADH + H+ + 14-methyl-trans-hexa-dec-2-enoyl-ACP -> NAD + 14-methyl-hexa-decanoyl-ACP  (cytosol_0)
   Genes: kb|g.3211.peg.280

172. 5-methyl-3-oxo-hexanoyl-ACP:NADP+ oxidoreductase (rxn05385_c0), EC 1.1.1.0
   NADPH + H+ + 5-methyl-3-oxo-hexanoyl-ACP <-> NADP + 5-methyl-3-hydroxy-hexanoyl-ACP  (cytosol_0)
   Genes: (kb|g.3211.peg.1742) or (kb|g.3211.peg.4177) or (kb|g.3211.peg.3413)

173. 5-methyl-3-hydroxy-hexanoyl-ACP hydro-lyase (rxn05386_c0), EC 4.2.1.0
   5-methyl-3-hydroxy-hexanoyl-ACP <-> H2O + 5-methyl-trans-hex-2-enoyl-ACP  (cytosol_0)
   Genes: kb|g.3211.peg.3228

174. 5-methyl-trans-hex-2-enoyl-ACP:NAD+ oxidoreductase (A-specific) (rxn05439_c0), EC 1.3.1.0
   NADH + H+ + 5-methyl-trans-hex-2-enoyl-ACP -> NAD + 5-methyl-hexanoyl-ACP  (cytosol_0)
   Genes: kb|g.3211.peg.280

175. 5-methyl-hexanoyl-ACP:malonyl-[acyl-carrier-protein] C-acyltransferase (decarboxylating) (rxn05388_c0), EC 2.3.1.0
   H+ + Malonyl-acyl-carrierprotein- + 5-methyl-hexanoyl-ACP -> CO2 + ACP + 7-methyl-3-oxo-octanoyl-ACP  (cytosol_0)
   Genes: (kb|g.3211.peg.4330) and (kb|g.3211.peg.4093)

176. 7-methyl-3-oxo-octanoyl-ACP:NADP+ oxidoreductase (rxn05389_c0), EC 1.1.1.0
   NADPH + H+ + 7-methyl-3-oxo-octanoyl-ACP <-> NADP + 7-methyl-3-hydroxy-octanoyl-ACP  (cytosol_0)
   Genes: (kb|g.3211.peg.1742) or (kb|g.3211.peg.4177) or (kb|g.3211.peg.3413)

177. 7-methyl-3-hydroxy-octanoyl-ACP hydro-lyase (rxn05390_c0), EC 4.2.1.0
   7-methyl-3-hydroxy-octanoyl-ACP <-> H2O + 7-methyl-trans-oct-2-enoyl-ACP  (cytosol_0)
   Genes: kb|g.3211.peg.3228

178. 7-methyl-trans-oct-2-enoyl-ACP:NAD+ oxidoreductase (A-specific) (rxn05440_c0), EC 1.3.1.0
   NADH + H+ + 7-methyl-trans-oct-2-enoyl-ACP -> NAD + 7-methyl-octanoyl-ACP  (cytosol_0)
   Genes: kb|g.3211.peg.280

179. 7-methyl-octanoyl-ACP:malonyl-[acyl-carrier-protein] C-acyltransferase (decarboxylating) (rxn05392_c0), EC 2.3.1.0
   H+ + Malonyl-acyl-carrierprotein- + 7-methyl-octanoyl-ACP -> CO2 + ACP + 9-methyl-3-oxo-decanoyl-ACP  (cytosol_0)
   Genes: (kb|g.3211.peg.4330) and (kb|g.3211.peg.4093)

180. 9-methyl-3-oxo-decanoyl-ACP:NADP+ oxidoreductase (rxn05393_c0), EC 1.1.1.0
   NADPH + H+ + 9-methyl-3-oxo-decanoyl-ACP <-> NADP + 9-methyl-3-hydroxy-decanoyl-ACP  (cytosol_0)
   Genes: (kb|g.3211.peg.1742) or (kb|g.3211.peg.4177) or (kb|g.3211.peg.3413)

181. 9-methyl-3-hydroxy-decanoyl-ACP hydro-lyase (rxn05394_c0), EC 4.2.1.0
   9-methyl-3-hydroxy-decanoyl-ACP <-> H2O + 9-methyl-trans-dec-2-enoyl-ACP  (cytosol_0)
   Genes: kb|g.3211.peg.3228

182. 9-methyl-trans-dec-2-enoyl-ACP:NAD+ oxidoreductase (A-specific) (rxn05441_c0), EC 1.3.1.0
   NADH + H+ + 9-methyl-trans-dec-2-enoyl-ACP -> NAD + 9-methyl-decanoyl-ACP  (cytosol_0)
   Genes: kb|g.3211.peg.280

183. 9-methyl-decanoyl-ACP:malonyl-[acyl-carrier-protein] C-acyltransferase (decarboxylating) (rxn05396_c0), EC 2.3.1.0
   H+ + Malonyl-acyl-carrierprotein- + 9-methyl-decanoyl-ACP -> CO2 + ACP + 11-methyl-3-oxo-dodecanoyl-ACP  (cytosol_0)
   Genes: (kb|g.3211.peg.4330) and (kb|g.3211.peg.4093)

184. 11-methyl-3-oxo-dodecanoyl-ACP:NADP+ oxidoreductase (rxn05397_c0), EC 1.1.1.0
   NADPH + H+ + 11-methyl-3-oxo-dodecanoyl-ACP <-> NADP + 11-methyl-3-hydroxy-dodecanoyl-ACP  (cytosol_0)
   Genes: (kb|g.3211.peg.1742) or (kb|g.3211.peg.4177) or (kb|g.3211.peg.3413)

185. 11-methyl-3-hydroxy-dodecanoyl-ACP hydro-lyase (rxn05398_c0), EC 4.2.1.0
   11-methyl-3-hydroxy-dodecanoyl-ACP <-> H2O + 11-methyl-trans-dodec-2-enoyl-ACP  (cytosol_0)
   Genes: kb|g.3211.peg.3228

186. 11-methyl-trans-dodec-2-enoyl-ACP:NAD+ oxidoreductase (A-specific) (rxn05442_c0), EC 1.3.1.0
   NADH + H+ + 11-methyl-trans-dodec-2-enoyl-ACP -> NAD + 11-methyl-dodecanoyl-ACP  (cytosol_0)
   Genes: kb|g.3211.peg.280

187. 11-methyl-dodecanoyl-ACP:malonyl-[acyl-carrier-protein] C-acyltransferase (decarboxylating) (rxn05400_c0), EC 2.3.1.0
   H+ + Malonyl-acyl-carrierprotein- + 11-methyl-dodecanoyl-ACP -> CO2 + ACP + 13-methyl-3-oxo-tetra-decanoyl-ACP  (cytosol_0)
   Genes: (kb|g.3211.peg.4330) and (kb|g.3211.peg.4093)

188. 13-methyl-3-oxo-tetra-decanoyl-ACP:NADP+ oxidoreductase (rxn05401_c0), EC 1.1.1.0
   NADPH + H+ + 13-methyl-3-oxo-tetra-decanoyl-ACP <-> NADP + 13-methyl-3-hydroxy-tetra-decanoyl-ACP  (cytosol_0)
   Genes: (kb|g.3211.peg.1742) or (kb|g.3211.peg.4177) or (kb|g.3211.peg.3413)

189. 13-methyl-3-hydroxy-tetra-decanoyl-ACP hydro-lyase (rxn05402_c0), EC 4.2.1.0
   13-methyl-3-hydroxy-tetra-decanoyl-ACP <-> H2O + 13-methyl-trans-tetra-dec-2-enoyl-ACP  (cytosol_0)
   Genes: kb|g.3211.peg.3228

190. 13-methyl-trans-tetra-dec-2-enoyl-ACP:NAD+ oxidoreductase (A-specific) (rxn05443_c0), EC 1.3.1.0
   NADH + H+ + 13-methyl-trans-tetra-dec-2-enoyl-ACP -> NAD + 13-methyl-tetra-decanoyl-ACP  (cytosol_0)
   Genes: kb|g.3211.peg.280

191. 13-methyl-tetra-decanoyl-ACP:malonyl-[acyl-carrier-protein] C-acyltransferase (decarboxylating) (rxn05404_c0), EC 2.3.1.0
   H+ + Malonyl-acyl-carrierprotein- + 13-methyl-tetra-decanoyl-ACP -> CO2 + ACP + 15-methyl-3-oxo-hexa-decanoyl-ACP  (cytosol_0)
   Genes: (kb|g.3211.peg.4330) and (kb|g.3211.peg.4093)

192. 15-methyl-3-oxo-hexa-decanoyl-ACP:NADP+ oxidoreductase (rxn05405_c0), EC 1.1.1.0
   NADPH + H+ + 15-methyl-3-oxo-hexa-decanoyl-ACP <-> NADP + 15-methyl-3-hydroxy-hexa-decanoyl-ACP  (cytosol_0)
   Genes: (kb|g.3211.peg.1742) or (kb|g.3211.peg.4177) or (kb|g.3211.peg.3413)

193. 15-methyl-3-hydroxy-hexa-decanoyl-ACP hydro-lyase (rxn05406_c0), EC 4.2.1.0
   15-methyl-3-hydroxy-hexa-decanoyl-ACP <-> H2O + 15-methyl-trans-hexa-dec-2-enoyl-ACP  (cytosol_0)
   Genes: kb|g.3211.peg.3228

194. 15-methyl-trans-hexa-dec-2-enoyl-ACP:NAD+ oxidoreductase (A-specific) (rxn05444_c0), EC 1.3.1.0
   NADH + H+ + 15-methyl-trans-hexa-dec-2-enoyl-ACP -> NAD + 15-methyl-hexa-decanoyl-ACP  (cytosol_0)
   Genes: kb|g.3211.peg.280

195. 1-octadecanoyl-sn-glycerol 3-phosphate O-acyltransferase (n-C18:0) (rxn08088_c0), EC 2.3.1.51
   Octadecanoyl-ACP + 1-octadecanoyl-sn-glycerol 3-phosphate -> ACP + 1,2-dioctadecanoyl-sn-glycerol 3-phosphate  (cytosol_0)
   Genes: kb|g.3211.peg.5338

196. diacylglycerol kinase (n-C18:0) (rxn08299_c0), EC 2.7.1.107
   ATP + 1,2-Diacyl-sn-glycerol dioctadecanoyl <-> ADP + 1,2-dioctadecanoyl-sn-glycerol 3-phosphate  (cytosol_0)
   Genes: kb|g.3211.peg.2368

197. Phosphatidylglycerol synthase (n-C18:1) (rxn09114_c0), EC 2.7.8.5
   Glycerol-3-phosphate + CDP-1,2-dioctadec-11-enoylglycerol <-> CMP + Phosphatidylglycerophosphate dioctadec-11-enoyl  (cytosol_0)
   Genes: (kb|g.3211.peg.3148) or (kb|g.3211.peg.4760)

198. phosphatidylglycerol phosphate phosphatase (n-C18:1) (rxn09107_c0), EC 3.1.3.27
   H2O + Phosphatidylglycerophosphate dioctadec-11-enoyl -> Phosphate + H+ + Phosphatidylglycerol dioctadec-11-enoyl  (cytosol_0)
   Genes: (kb|g.3211.peg.61) or (kb|g.3211.peg.1403)

199. Phospholipase A2 (phosphatidylglycerol, n-C18:1) (periplasm) (rxn09164_c0), EC 3.1.1.4
   H2O + Phosphatidylglycerol dioctadec-11-enoyl <-> H+ + octadecenoate + 1-Acyl-sn-glycero-3-phosphoglycerol octadec-11-enoyl  (cytosol_0)
   Genes: kb|g.3211.peg.3556

200. Lysophospholipase L2 (2-acylglycerophosphoglycerol, n-C18:1) (rxn08851_c0), EC 3.1.1.5
   H2O + 2-Acyl-sn-glycero-3-phosphoglycerol octadec-11-enoyl <-> H+ + Glycerophosphoglycerol + octadecenoate  (cytosol_0)
   Genes: kb|g.3211.peg.3330

201. Lysophospholipase L1 (2-acylglycerophosphoglycerol, n-C16:1) (periplasm) (rxn08814_c0), EC 3.1.1.5
   H2O + 1-Acyl-sn-glycero-3-phosphoglycerol hexadec-9-enoyl <-> H+ + Glycerophosphoglycerol + hexadecenoate  (cytosol_0)
   Genes: kb|g.3211.peg.3330

202. Lysophospholipase L1 (2-acylglycerophosphoglycerol, n-C18:1) (periplasm) (rxn08816_c0), EC 3.1.1.5
   H2O + 1-Acyl-sn-glycero-3-phosphoglycerol octadec-11-enoyl <-> H+ + Glycerophosphoglycerol + octadecenoate  (cytosol_0)
   Genes: kb|g.3211.peg.3330

203. Lysophospholipase L1 (2-acylglycerophosphoglycerol, n-C14:1) (periplasm) (rxn08812_c0), EC 3.1.1.5
   H2O + 1-Acyl-sn-glycero-3-phosphoglycerol tetradec-7-enoyl <-> H+ + Glycerophosphoglycerol + tetradecenoate  (cytosol_0)
   Genes: kb|g.3211.peg.3330

204. Glycerophosphodiester phosphodiesterase (Glycerophosphoglycerol) (rxn08669_c0), EC 3.1.4.46
   H2O + Glycerophosphoglycerol -> Glycerol-3-phosphate + Glycerol  (cytosol_0)
   Genes: (kb|g.3211.peg.2362) or (kb|g.3211.peg.306)

205. Lysophospholipase L2 (2-acylglycerophosphotidate, n-C12:0) (rxn08817_c0), EC 3.1.1.5
   H2O + 2-dodecanoyl-sn-glycerol 3-phosphate <-> H+ + Glycerol-3-phosphate + ddca  (cytosol_0)
   Genes: kb|g.3211.peg.3330

206. Lysophospholipase L2 (2-acylglycerophosphotidate, n-C16:1) (rxn08821_c0), EC 3.1.1.5
   H2O + 2-hexadec-9-enoyl-sn-glycerol 3-phosphate <-> H+ + Glycerol-3-phosphate + hexadecenoate  (cytosol_0)
   Genes: kb|g.3211.peg.3330

207. glycerol-3-phosphate dehydrogenase (menaquinone-8) (rxn08557_c0), EC 1.1.99.5
   Glycerol-3-phosphate + Menaquinone 8 -> Glycerone-phosphate + Menaquinol 8  (cytosol_0)
   Genes: ((kb|g.3211.peg.2260) and ((kb|g.3211.peg.2605) or (kb|g.3211.peg.2302))) or (kb|g.3211.peg.862)

208. Glycerone phosphate phosphohydrolase (alkaline optimum) (rxn00743_c0), EC 3.1.3.1, 3.1.3.2
   H2O + Glycerone-phosphate -> Phosphate + H+ + Glycerone  (cytosol_0)
   Genes: kb|g.3211.peg.1790

209. Trimethylamine N-oxide reductase (menaquinol 8) (rxn09313_c0)
   H+ + (CH3)3NO + Menaquinol 8 <-> H2O + (CH3)3N + Menaquinone 8  (cytosol_0)
   Genes: ((kb|g.3211.peg.1638) or (kb|g.3211.peg.4861)) and ((kb|g.3211.peg.4055) or (kb|g.3211.peg.1474) or (kb|g.3211.peg.4200)) and ((kb|g.3211.peg.4556) or (kb|g.3211.peg.1795))

210. Trimethylamine N-oxide reductase (demethylmenaquinol 8) (rxn09315_c0)
   H+ + (CH3)3NO + 2-Demethylmenaquinol 8 <-> H2O + (CH3)3N + 2-Demethylmenaquinone 8  (cytosol_0)
   Genes: ((kb|g.3211.peg.1638) or (kb|g.3211.peg.4861)) and ((kb|g.3211.peg.4055) or (kb|g.3211.peg.1474) or (kb|g.3211.peg.4200)) and ((kb|g.3211.peg.4556) or (kb|g.3211.peg.1795))

211. Glycolate oxidase (rxn08657_c0)
   Glycolate + 2-Demethylmenaquinone 8 -> Glyoxalate + 2-Demethylmenaquinol 8  (cytosol_0)
   Genes: (kb|g.3211.peg.4543) and (kb|g.3211.peg.4850) and (kb|g.3211.peg.4956)

212. Dimethyl sulfoxide reductase (Demethylmenaquinol 8) (rxn08356_c0)
   DMSO + 2-Demethylmenaquinol 8 <-> H2O + Methyl sulfide + 2-Demethylmenaquinone 8  (cytosol_0)
   Genes: ((kb|g.3211.peg.1638) or (kb|g.3211.peg.4861)) and ((kb|g.3211.peg.4055) or (kb|g.3211.peg.1474) or (kb|g.3211.peg.4200)) and ((kb|g.3211.peg.4556) or (kb|g.3211.peg.1795))

213. Dimethyl sulfoxide reductase (Menaquinol 8) (rxn08354_c0)
   DMSO + Menaquinol 8 <-> H2O + Methyl sulfide + Menaquinone 8  (cytosol_0)
   Genes: ((kb|g.3211.peg.1638) or (kb|g.3211.peg.4861)) and ((kb|g.3211.peg.4055) or (kb|g.3211.peg.1474) or (kb|g.3211.peg.4200)) and ((kb|g.3211.peg.4556) or (kb|g.3211.peg.1795))

214. fumarate reductase (rxn08527_c0), EC 1.3.99.1
   Fumarate + Menaquinol 8 <-> Succinate + Menaquinone 8  (cytosol_0)
   Genes: (((kb|g.3211.peg.2807) or (kb|g.3211.peg.2519)) and ((kb|g.3211.peg.2253) or (kb|g.3211.peg.2232))) or ((kb|g.3211.peg.2905) and (kb|g.3211.peg.2121) and unknown gene and (kb|g.3211.peg.2887) and (kb|g.3211.peg.2427) and unknown gene) or ((kb|g.3211.peg.2253) or (kb|g.3211.peg.2232))

215. protoporphyrinogen oxidase (anaerobic) (rxn09180_c0), EC 1.3.3.4
   3 Fumarate + ProtoporphyrinogenIX <-> 3 Succinate + Protoporphyrin  (cytosol_0)
   Genes: kb|g.3211.peg.3627

216. fumarate reductase (rxn08528_c0), EC 1.3.99.1
   Fumarate + 2-Demethylmenaquinol 8 <-> Succinate + 2-Demethylmenaquinone 8  (cytosol_0)
   Genes: (((kb|g.3211.peg.2807) or (kb|g.3211.peg.2519)) and ((kb|g.3211.peg.2253) or (kb|g.3211.peg.2232))) or ((kb|g.3211.peg.2253) or (kb|g.3211.peg.2232)) or ((kb|g.3211.peg.2905) and (kb|g.3211.peg.2121) and unknown gene and (kb|g.3211.peg.2887) and (kb|g.3211.peg.2427) and unknown gene)

217. NADH dehydrogenase (demethylmenaquinone-8 & 0 protons) (rxn08976_c0), EC 1.6.5.2, 1.6.5.3
   NADH + H+ + 2-Demethylmenaquinone 8 -> NAD + 2-Demethylmenaquinol 8  (cytosol_0)
   Genes: (kb|g.3211.peg.4001) or (kb|g.3211.peg.4347)

218. S-adenosylmethione:2-demethylmenaquinone methyltransferase (rxn10094_c0)
   S-Adenosyl-L-methionine + 2-Demethylmenaquinone 8 -> S-Adenosyl-homocysteine + H+ + Menaquinone 8  (cytosol_0)
   Genes: kb|g.3211.peg.3701

219. Methyltransferase (rxn11944_c0), EC 2.1.1.-
   S-Adenosyl-homocysteine + H+ + 5-Methyltetrahydropteroyltri-L-glutamate <-> S-Adenosyl-L-methionine + Tetrahydropteroyltri-L-glutamate  (cytosol_0)
   Genes: kb|g.3211.peg.3793

220. Biotin synthase (rxn08180_c0), EC 2.8.1.6
   S-Adenosyl-L-methionine + S + Dethiobiotin -> L-Methionine + H+ + BIOT + 5'-Deoxyadenosine  (cytosol_0)
   Genes: kb|g.3211.peg.1826

221. Biotin sulfoxide reductase (rxn08178_c0)
   NADH + H+ + d-biotin d-sulfoxide <-> H2O + NAD + BIOT  (cytosol_0)
   Genes: kb|g.3211.peg.3534

222. S-adenosyl-L-methionine:(E)-prop-1-ene-1,2,3-tricarboxylate (rxn04016_c0), EC 2.1.1.144
   S-Adenosyl-L-methionine + trans-Aconitate <-> S-Adenosyl-homocysteine + (E)-3-(Methoxycarbonyl)pent-2-enedioate  (cytosol_0)
   Genes: kb|g.3211.peg.388

223. S-adenosylmethione:2-demthylmenaquinone methyltransferase (menaquinone 7) (rxn13661_c0)
   S-Adenosyl-homocysteine + H+ + Menaquinone 7 -> S-Adenosyl-L-methionine + 2dmmq7  (cytosol_0)
   Genes: unknown gene

224. DHNAOT7 (rxn05267_c0)
   NADH + CO2 + PPi + 2dmmq7 -> NAD + 1-4-Dihydroxy-2-naphthoate + all-trans-Heptaprenyl diphosphate  (cytosol_0)
   Genes: unknown gene

225. rxn12008 (rxn12008_c0), EC 2.5.1.-
   Isopentenyldiphosphate + all-trans-Heptaprenyl diphosphate -> PPi + Farnesylfarnesylgeraniol  (cytosol_0)
   Genes: unknown gene

226. NADH dehydrogenase (menaquinone-8 & 0 protons) (rxn08971_c0), EC 1.6.5.3
   NADH + H+ + Menaquinone 8 -> NAD + Menaquinol 8  (cytosol_0)
   Genes: (kb|g.3211.peg.4001) or (kb|g.3211.peg.4347)

227. Malate dehydrogenase (menaquinone 8 as acceptor) (rxn08901_c0), EC 1.1.99.16
   L-Malate + Menaquinone 8 -> Oxaloacetate + Menaquinol 8  (cytosol_0)
   Genes: kb|g.3211.peg.1589

228. L-Lactate dehydrogenase (menaquinone) (rxn08793_c0), EC 1.1.2.3
   L-Lactate + Menaquinone 8 -> Pyruvate + Menaquinol 8  (cytosol_0)
   Genes: kb|g.3211.peg.3649

229. D-Amino acid dehydrogenase (rxn08291_c0), EC 1.4.99.1
   H2O + FAD + D-Alanine <-> NH3 + Pyruvate + FADH2  (cytosol_0)
   Genes: kb|g.3211.peg.4506

230. Cystathionine L-homocysteine-lyase (deaminating) (rxn00950_c0), EC 4.4.1.8
   H2O + Cystathionine <-> NH3 + Pyruvate + Homocysteine  (cytosol_0)
   Genes: kb|g.3211.peg.5134

231. rxn05938 (rxn05938_c0), EC 1.2.7.1
   CO2 + Acetyl-CoA + H+ + Reducedferredoxin <-> CoA + Pyruvate + Oxidizedferredoxin  (cytosol_0)
   Genes: kb|g.3211.peg.4728

232. 2-Acetolactate pyruvate-lyase (carboxylating) (rxn02185_c0), EC 2.2.1.6
   TPP + ALCTT <-> Pyruvate + 2-Hydroxyethyl-ThPP  (cytosol_0)
   Genes: ((kb|g.3211.peg.3687) or (kb|g.3211.peg.3910) or (kb|g.3211.peg.3919)) and ((kb|g.3211.peg.3965) or (kb|g.3211.peg.3814) or (kb|g.3211.peg.3825))

233. (S)-2-Aceto-2-hydroxybutanoate pyruvate-lyase (carboxylating) (rxn03194_c0), EC 2.2.1.6
   2-Oxobutyrate + 2-Hydroxyethyl-ThPP <-> TPP + 2-Aceto-2-hydroxybutanoate  (cytosol_0)
   Genes: ((kb|g.3211.peg.3687) or (kb|g.3211.peg.3910) or (kb|g.3211.peg.3919)) and ((kb|g.3211.peg.3965) or (kb|g.3211.peg.3814) or (kb|g.3211.peg.3825))

234. Ferredoxin:NADP+ oxidoreductase (rxn05937_c0), EC 1.18.1.2
   NADP + H+ + Reducedferredoxin <-> NADPH + Oxidizedferredoxin  (cytosol_0)
   Genes: kb|g.3211.peg.1641

235. Glycolate oxidase (rxn08656_c0)
   Glycolate + Menaquinone 8 -> Glyoxalate + Menaquinol 8  (cytosol_0)
   Genes: (kb|g.3211.peg.4543) and (kb|g.3211.peg.4850) and (kb|g.3211.peg.4956)

236. dihydroorotic acid (menaquinone-8) (rxn08336_c0), EC 1.3.3.1
   S-Dihydroorotate + Menaquinone 8 -> Orotate + Menaquinol 8  (cytosol_0)
   Genes: kb|g.3211.peg.984

237. Lysophospholipase L1 (2-acylglycerophosphotidate, n-C18:1) (periplasm) (rxn08802_c0), EC 3.1.1.5
   H2O + 1-octadec-11-enoyl-sn-glycerol 3-phosphate <-> H+ + Glycerol-3-phosphate + octadecenoate  (cytosol_0)
   Genes: kb|g.3211.peg.3330

238. Phosphatidylglycerol synthase (n-C14:1) (rxn09110_c0), EC 2.7.8.5
   Glycerol-3-phosphate + CDP-1,2-ditetradec-7-enoylglycerol <-> CMP + Phosphatidylglycerophosphate ditetradec-7-enoyl  (cytosol_0)
   Genes: (kb|g.3211.peg.3148) or (kb|g.3211.peg.4760)

239. phosphatidylglycerol phosphate phosphatase (n-C14:1) (rxn09103_c0), EC 3.1.3.27
   H2O + Phosphatidylglycerophosphate ditetradec-7-enoyl -> Phosphate + H+ + Phosphatidylglycerol ditetradec-7-enoyl  (cytosol_0)
   Genes: (kb|g.3211.peg.61) or (kb|g.3211.peg.1403)

240. Phospholipase A2 (phosphatidylglycerol, n-C14:1) (periplasm) (rxn09160_c0), EC 3.1.1.4
   H2O + Phosphatidylglycerol ditetradec-7-enoyl -> H+ + tetradecenoate + 1-Acyl-sn-glycero-3-phosphoglycerol tetradec-7-enoyl  (cytosol_0)
   Genes: kb|g.3211.peg.3556

241. Lysophospholipase L1 (2-acylglycerophosphoethanolamine, n-C14:1) (periplasm) (rxn08805_c0), EC 3.1.1.5
   H2O + 1-Acyl-sn-glycero-3-phosphoethanolamine tetradec-7-enoyl <-> H+ + Glycerophosphoethanolamine + tetradecenoate  (cytosol_0)
   Genes: kb|g.3211.peg.3330

242. Lysophospholipase L1 (2-acylglycerophosphoethanolamine, n-C16:1) (periplasm) (rxn08807_c0), EC 3.1.1.5
   H2O + 1-Acyl-sn-glycero-3-phosphoethanolamine hexadec-9-enoyl <-> H+ + Glycerophosphoethanolamine + hexadecenoate  (cytosol_0)
   Genes: kb|g.3211.peg.3330

243. Lysophospholipase L1 (2-acylglycerophosphoethanolamine, n-C18:1) (periplasm) (rxn08809_c0), EC 3.1.1.5
   H2O + L-2-Lysophosphatidylethanolamine <-> H+ + Glycerophosphoethanolamine + octadecenoate  (cytosol_0)
   Genes: kb|g.3211.peg.3330

244. Lysophospholipase L2 (2-acylglycerophosphoethanolamine, n-C18:1) (rxn08844_c0), EC 3.1.1.5
   H2O + 2-Acyl-sn-glycero-3-phosphoethanolamine octadec-11-enoyl <-> H+ + Glycerophosphoethanolamine + octadecenoate  (cytosol_0)
   Genes: kb|g.3211.peg.3330

245. Lysophospholipase L1 (2-acylglycerophosphoethanolamine, n-C12:0) (periplasm) (rxn08803_c0), EC 3.1.1.5
   H2O + 1-Acyl-sn-glycero-3-phosphoethanolamine dodecanoyl <-> H+ + Glycerophosphoethanolamine + ddca  (cytosol_0)
   Genes: kb|g.3211.peg.3330

246. Lysophospholipase L2 (2-acylglycerophosphoethanolamine, n-C12:0) (rxn08838_c0), EC 3.1.1.5
   H2O + 2-Acyl-sn-glycero-3-phosphoethanolamine dodecanoyl <-> H+ + Glycerophosphoethanolamine + ddca  (cytosol_0)
   Genes: kb|g.3211.peg.3330

247. Lysophospholipase L2 (2-acylglycerophosphoethanolamine, n-C16:1) (rxn08842_c0), EC 3.1.1.5
   H2O + 2-Acyl-sn-glycero-3-phosphoethanolamine hexadec-9-enoyl <-> H+ + Glycerophosphoethanolamine + hexadecenoate  (cytosol_0)
   Genes: kb|g.3211.peg.3330

248. Lysophospholipase L1 (2-acylglycerophosphoethanolamine, n-C14:0) (periplasm) (rxn08804_c0), EC 3.1.1.5
   H2O + 1-Acyl-sn-glycero-3-phosphoethanolamine tetradecanoyl <-> H+ + Glycerophosphoethanolamine + Myristic acid  (cytosol_0)
   Genes: kb|g.3211.peg.3330

249. Lysophospholipase L2 (2-acylglycerophosphoethanolamine, n-C14:0) (rxn08839_c0), EC 3.1.1.5
   H2O + 2-Acyl-sn-glycero-3-phosphoethanolamine tetradecanoyl <-> H+ + Glycerophosphoethanolamine + Myristic acid  (cytosol_0)
   Genes: kb|g.3211.peg.3330

250. Lysophospholipase L2 (2-acylglycerophosphoethanolamine, n-C18:0) (rxn08843_c0), EC 3.1.1.5
   H2O + 2-Acyl-sn-glycero-3-phosphoethanolamine (n-C18:0) <-> H+ + Glycerophosphoethanolamine + ocdca  (cytosol_0)
   Genes: kb|g.3211.peg.3330

251. Phospholipase A1 (phosphatidylethanolamine, n-C18:0) (periplasm) (rxn09135_c0), EC 3.1.1.32
   H2O + phosphatidylethanolamine dioctadecanoyl <-> H+ + ocdca + 2-Acyl-sn-glycero-3-phosphoethanolamine (n-C18:0)  (cytosol_0)
   Genes: kb|g.3211.peg.3556

252. Phospholipase A2 (phosphatidylethanolamine, n-C18:0) (periplasm) (rxn09156_c0), EC 3.1.1.4
   H2O + phosphatidylethanolamine dioctadecanoyl <-> 3 H+ + ocdca + L-2-Lysophosphatidylethanolamine  (cytosol_0)
   Genes: kb|g.3211.peg.3556

253. Phospholipase A2 (phosphatidylethanolamine, n-C18:1) (periplasm) (rxn09157_c0), EC 3.1.1.4
   H2O + phosphatidylethanolamine dioctadec-11-enoyl <-> H+ + L-2-Lysophosphatidylethanolamine + octadecenoate  (cytosol_0)
   Genes: kb|g.3211.peg.3556

254. Lysophospholipase L1 (2-acylglycerophosphoethanolamine, n-C18:0) (periplasm) (rxn08808_c0), EC 3.1.1.5
   H2O + H+ + L-2-Lysophosphatidylethanolamine -> Glycerophosphoethanolamine + ocdca  (cytosol_0)
   Genes: kb|g.3211.peg.3330

255. Phospholipase A1 (phosphatidylglycerol, n-C18:1) (periplasm) (rxn09143_c0), EC 3.1.1.32
   H2O + Phosphatidylglycerol dioctadec-11-enoyl <-> H+ + octadecenoate + 2-Acyl-sn-glycero-3-phosphoglycerol octadec-11-enoyl  (cytosol_0)
   Genes: kb|g.3211.peg.3556

256. Phospholipase A2 (phosphatidate, n-C18:1) (periplasm) (rxn09150_c0), EC 3.1.1.4
   H2O + 1,2-dioctadec-11-enoyl-sn-glycerol 3-phosphate <-> H+ + octadecenoate + 1-octadec-11-enoyl-sn-glycerol 3-phosphate  (cytosol_0)
   Genes: kb|g.3211.peg.3556

257. fatty-acid--CoA ligase (octadecenoate) (rxn09448_c0)
   ATP + CoA + H+ + octadecenoate -> PPi + AMP + Octadecenoyl-CoA  (cytosol_0)
   Genes: (kb|g.3211.peg.4505) or (kb|g.3211.peg.2016) or (kb|g.3211.peg.4632) or (kb|g.3211.peg.3989)

258. Phospholipase A1 (phosphatidylethanolamine, n-C18:1) (periplasm) (rxn09136_c0), EC 3.1.1.32
   H2O + phosphatidylethanolamine dioctadec-11-enoyl <-> H+ + octadecenoate + 2-Acyl-sn-glycero-3-phosphoethanolamine octadec-11-enoyl  (cytosol_0)
   Genes: kb|g.3211.peg.3556

259. Phospholipase A1 (phosphatidate, n-C18:1) (periplasm) (rxn09129_c0), EC 3.1.1.32
   H2O + 1,2-dioctadec-11-enoyl-sn-glycerol 3-phosphate <-> H+ + octadecenoate + 2-octadec-11-enoyl-sn-glycerol 3-phosphate  (cytosol_0)
   Genes: kb|g.3211.peg.3556

260. 1-octadec-7-enoyl-sn-glycerol 3-phosphate O-acyltransferase (n-C18:1) (rxn08089_c0), EC 2.3.1.51
   Octadecenoyl-ACP + 1-octadec-11-enoyl-sn-glycerol 3-phosphate -> ACP + 1,2-dioctadec-11-enoyl-sn-glycerol 3-phosphate  (cytosol_0)
   Genes: kb|g.3211.peg.5338

261. CDP-diacylglycerol synthetase (n-C18:1) (rxn08312_c0), EC 2.7.7.41
   CTP + 1,2-dioctadec-11-enoyl-sn-glycerol 3-phosphate <-> PPi + CDP-1,2-dioctadec-11-enoylglycerol  (cytosol_0)
   Genes: (kb|g.3211.peg.3536) or (kb|g.3211.peg.3908)

262. CDP-Diacylglycerol pyrophostatase (n-C18:1) (rxn08205_c0), EC 3.6.1.26
   H2O + CDP-1,2-dioctadec-11-enoylglycerol -> CMP + 1,2-dioctadec-11-enoyl-sn-glycerol 3-phosphate  (cytosol_0)
   Genes: kb|g.3211.peg.1290

263. diacylglycerol kinase (n-C18:1) (rxn08300_c0), EC 2.7.1.107
   ATP + 1,2-Diacyl-sn-glycerol dioctadec-11-enoyl <-> ADP + 1,2-dioctadec-11-enoyl-sn-glycerol 3-phosphate  (cytosol_0)
   Genes: kb|g.3211.peg.2368

264. Phosphatidylserine syntase (n-C18:1) (rxn09211_c0), EC 2.7.8.8
   L-Serine + CDP-1,2-dioctadec-11-enoylglycerol -> CMP + H+ + phosphatidylserine dioctadec-11-enoyl  (cytosol_0)
   Genes: kb|g.3211.peg.525

265. Phosphatidylserine decarboxylase (n-C18:1) (rxn09203_c0), EC 4.1.1.65
   2 H+ + phosphatidylserine dioctadec-11-enoyl <-> CO2 + phosphatidylethanolamine dioctadec-11-enoyl  (cytosol_0)
   Genes: kb|g.3211.peg.2187

266. Phospholipase A2 (phosphatidylglycerol, n-C14:0) (periplasm) (rxn09159_c0), EC 3.1.1.4
   H2O + Phosphatidylglycerol ditetradecanoyl <-> H+ + Myristic acid + 1-Acyl-sn-glycero-3-phosphoglycerol tetradecanoyl  (cytosol_0)
   Genes: kb|g.3211.peg.3556

267. Phospholipase A2 (phosphatidate, n-C14:0) (periplasm) (rxn09145_c0), EC 3.1.1.4
   H2O + 1,2-ditetradecanoyl-sn-glycerol 3-phosphate <-> H+ + Myristic acid + 1-tetradecanoyl-sn-glycerol 3-phosphate  (cytosol_0)
   Genes: kb|g.3211.peg.3556

268. Lysophospholipase L1 (2-acylglycerophosphoglycerol, n-C14:0) (periplasm) (rxn08811_c0), EC 3.1.1.5
   H2O + 1-Acyl-sn-glycero-3-phosphoglycerol tetradecanoyl <-> H+ + Glycerophosphoglycerol + Myristic acid  (cytosol_0)
   Genes: kb|g.3211.peg.3330

269. Lysophospholipase L1 (2-acylglycerophosphoglycerol, n-C12:0) (periplasm) (rxn08810_c0), EC 3.1.1.5
   H2O + 1-Acyl-sn-glycero-3-phosphoglycerol dodecanoyl <-> H+ + ddca + Glycerophosphoglycerol  (cytosol_0)
   Genes: kb|g.3211.peg.3330

270. Phospholipase A2 (phosphatidylglycerol, n-C12:0) (periplasm) (rxn09158_c0), EC 3.1.1.4
   H2O + Phosphatidylglycerol didodecanoyl <-> H+ + ddca + 1-Acyl-sn-glycero-3-phosphoglycerol dodecanoyl  (cytosol_0)
   Genes: kb|g.3211.peg.3556

271. Phospholipase A2 (phosphatidate, n-C12:0) (periplasm) (rxn09144_c0), EC 3.1.1.4
   H2O + 1,2-didodecanoyl-sn-glycerol 3-phosphate <-> H+ + ddca + 1-dodecanoyl-sn-glycerol 3-phosphate  (cytosol_0)
   Genes: kb|g.3211.peg.3556

272. Phospholipase A1 (phosphatidylethanolamine, n-C12:0) (periplasm) (rxn09130_c0), EC 3.1.1.32
   H2O + phosphatidylethanolamine didodecanoyl <-> H+ + ddca + 2-Acyl-sn-glycero-3-phosphoethanolamine dodecanoyl  (cytosol_0)
   Genes: kb|g.3211.peg.3556

273. Lysophospholipase L1 (2-acylglycerophosphotidate, n-C12:0) (periplasm) (rxn08796_c0), EC 3.1.1.5
   H2O + 1-dodecanoyl-sn-glycerol 3-phosphate <-> H+ + Glycerol-3-phosphate + ddca  (cytosol_0)
   Genes: kb|g.3211.peg.3330

274. glycerol-3-phosphate acyltransferase (C18:1) (rxn08552_c0), EC 2.3.1.15
   Glycerol-3-phosphate + Octadecenoyl-ACP -> ACP + 1-octadec-11-enoyl-sn-glycerol 3-phosphate  (cytosol_0)
   Genes: (kb|g.3211.peg.224) and (kb|g.3211.peg.4432)

275. Phosphatidylglycerol synthase (n-C18:0) (rxn09113_c0), EC 2.7.8.5
   Glycerol-3-phosphate + CDP-1,2-dioctadecanoylglycerol <-> CMP + Phosphatidylglycerophosphate dioctadecanoyl  (cytosol_0)
   Genes: (kb|g.3211.peg.3148) or (kb|g.3211.peg.4760)

276. phosphatidylglycerol phosphate phosphatase (n-C18:0) (rxn09106_c0), EC 3.1.3.27
   H2O + Phosphatidylglycerophosphate dioctadecanoyl -> Phosphate + H+ + Phosphatidylglycerol dioctadecanoyl  (cytosol_0)
   Genes: (kb|g.3211.peg.61) or (kb|g.3211.peg.1403)

277. glycerol-3-phosphate acyltransferase (C14:0) (rxn08547_c0), EC 2.3.1.15
   Glycerol-3-phosphate + Myristoyl-ACP -> ACP + 1-tetradecanoyl-sn-glycerol 3-phosphate  (cytosol_0)
   Genes: (kb|g.3211.peg.224) and (kb|g.3211.peg.4432)

278. Lysophospholipase L1 (2-acylglycerophosphotidate, n-C14:0) (periplasm) (rxn08797_c0), EC 3.1.1.5
   H2O + 1-tetradecanoyl-sn-glycerol 3-phosphate <-> H+ + Glycerol-3-phosphate + Myristic acid  (cytosol_0)
   Genes: kb|g.3211.peg.3330

279. Phosphatidylglycerol synthase (n-C12:0) (rxn09108_c0), EC 2.7.8.5
   Glycerol-3-phosphate + CDP-1,2-didodecanoylglycerol <-> CMP + Phosphatidylglycerophosphate didodecanoyl  (cytosol_0)
   Genes: (kb|g.3211.peg.3148) or (kb|g.3211.peg.4760)

280. phosphatidylglycerol phosphate phosphatase (n-C14:0) (rxn09101_c0), EC 3.1.3.27
   H2O + Phosphatidylglycerophosphate didodecanoyl -> Phosphate + H+ + Phosphatidylglycerol didodecanoyl  (cytosol_0)
   Genes: (kb|g.3211.peg.61) or (kb|g.3211.peg.1403)

281. Phospholipase A1 (phosphatidylglycerol, n-C12:0) (periplasm) (rxn09137_c0), EC 3.1.1.32
   H2O + Phosphatidylglycerol didodecanoyl <-> H+ + ddca + 2-Acyl-sn-glycero-3-phosphoglycerol dodecanoyl  (cytosol_0)
   Genes: kb|g.3211.peg.3556

282. Lysophospholipase L2 (2-acylglycerophosphoglycerol, n-C12:0) (rxn08845_c0), EC 3.1.1.5
   H2O + 2-Acyl-sn-glycero-3-phosphoglycerol dodecanoyl <-> H+ + ddca + Glycerophosphoglycerol  (cytosol_0)
   Genes: kb|g.3211.peg.3330

283. Phospholipase A2 (phosphatidylethanolamine, n-C12:0) (periplasm) (rxn09151_c0), EC 3.1.1.4
   H2O + phosphatidylethanolamine didodecanoyl <-> H+ + ddca + 1-Acyl-sn-glycero-3-phosphoethanolamine dodecanoyl  (cytosol_0)
   Genes: kb|g.3211.peg.3556

284. Phospholipase A1 (phosphatidate, n-C12:0) (periplasm) (rxn09123_c0), EC 3.1.1.32
   H2O + 1,2-didodecanoyl-sn-glycerol 3-phosphate <-> H+ + ddca + 2-dodecanoyl-sn-glycerol 3-phosphate  (cytosol_0)
   Genes: kb|g.3211.peg.3556

285. Lysophospholipase L2 (2-acylglycerophosphoglycerol, n-C16:1) (rxn08849_c0), EC 3.1.1.5
   H2O + 2-Acyl-sn-glycero-3-phosphoglycerol hexadec-9-enoyl <-> H+ + Glycerophosphoglycerol + hexadecenoate  (cytosol_0)
   Genes: kb|g.3211.peg.3330

286. Lysophospholipase L2 (2-acylglycerophosphoglycerol, n-C14:0) (rxn08846_c0), EC 3.1.1.5
   H2O + 2-Acyl-sn-glycero-3-phosphoglycerol tetradecanoyl <-> H+ + Glycerophosphoglycerol + Myristic acid  (cytosol_0)
   Genes: kb|g.3211.peg.3330

287. Phospholipase A1 (phosphatidylethanolamine, n-C16:1) (periplasm) (rxn09134_c0), EC 3.1.1.32
   H2O + phosphatidylethanolamine dihexadec-9enoyl <-> H+ + hexadecenoate + 2-Acyl-sn-glycero-3-phosphoethanolamine hexadec-9-enoyl  (cytosol_0)
   Genes: kb|g.3211.peg.3556

288. Phospholipase A2 (phosphatidate, n-C16:1) (periplasm) (rxn09148_c0), EC 3.1.1.4
   H2O + 1,2-dihexadec-9-enoyl-sn-glycerol 3-phosphate <-> H+ + hexadecenoate + 1-hexadec-9-enoyl-sn-glycerol 3-phosphate  (cytosol_0)
   Genes: kb|g.3211.peg.3556

289. Phospholipase A1 (phosphatidate, n-C16:1) (periplasm) (rxn09127_c0), EC 3.1.1.32
   H2O + 1,2-dihexadec-9-enoyl-sn-glycerol 3-phosphate <-> H+ + hexadecenoate + 2-hexadec-9-enoyl-sn-glycerol 3-phosphate  (cytosol_0)
   Genes: kb|g.3211.peg.3556

290. Phospholipase A1 (phosphatidylglycerol, n-C16:1) (periplasm) (rxn09141_c0), EC 3.1.1.32
   H2O + Phosphatidylglycerol dihexadec-9-enoyl <-> H+ + hexadecenoate + 2-Acyl-sn-glycero-3-phosphoglycerol hexadec-9-enoyl  (cytosol_0)
   Genes: kb|g.3211.peg.3556

291. fatty-acid--CoA ligase (hexadecenoate), peroxisomal (rxn09450_c0)
   ATP + CoA + H+ + hexadecenoate -> PPi + AMP + Hexadecenoyl-CoA  (cytosol_0)
   Genes: (kb|g.3211.peg.4505) or (kb|g.3211.peg.2016) or (kb|g.3211.peg.4632) or (kb|g.3211.peg.3989)

292. Phospholipase A2 (phosphatidylethanolamine, n-C16:1) (periplasm) (rxn09155_c0), EC 3.1.1.4
   H2O + phosphatidylethanolamine dihexadec-9enoyl <-> H+ + hexadecenoate + 1-Acyl-sn-glycero-3-phosphoethanolamine hexadec-9-enoyl  (cytosol_0)
   Genes: kb|g.3211.peg.3556

293. Phospholipase A2 (phosphatidylglycerol, n-C16:1) (periplasm) (rxn09162_c0), EC 3.1.1.4
   H2O + Phosphatidylglycerol dihexadec-9-enoyl <-> H+ + hexadecenoate + 1-Acyl-sn-glycero-3-phosphoglycerol hexadec-9-enoyl  (cytosol_0)
   Genes: kb|g.3211.peg.3556

294. 1-hexadec-7-enoyl-sn-glycerol 3-phosphate O-acyltransferase (n-C16:1) (rxn08087_c0), EC 2.3.1.51
   Hexadecenoyl-ACP + 1-hexadec-9-enoyl-sn-glycerol 3-phosphate -> ACP + 1,2-dihexadec-9-enoyl-sn-glycerol 3-phosphate  (cytosol_0)
   Genes: kb|g.3211.peg.5338

295. diacylglycerol kinase (n-C16:1) (rxn08298_c0), EC 2.7.1.107
   ATP + 1,2-Diacyl-sn-glycerol dihexadec-9-enoyl <-> ADP + 1,2-dihexadec-9-enoyl-sn-glycerol 3-phosphate  (cytosol_0)
   Genes: kb|g.3211.peg.2368